# De Novo Triacylglycerol Biosynthesis TG(8:0/15:0/a-21:0) (SMP0102808, PW103848)

Organism: Mus musculus
Category: Metabolic

## Reactions and transport
1. NADH + Dihydroxyacetone phosphate + Hydrogen Ion => NAD + Glycerol 3-phosphate; enzyme: Glycerol-3-phosphate dehydrogenase [NAD(+)], cytoplasmic (Gpd1)
2. Octanoyl-CoA + Glycerol 3-phosphate => Coenzyme A + LPA(8:0/0:0); enzyme: Glycerol-3-phosphate acyltransferase 1, mitochondrial (Gpam)
3. Transport: LPA(8:0/0:0) [Mitochondrial Outer Membrane] => LPA(8:0/0:0) [Endoplasmic Reticulum Membrane]
4. LPA(8:0/0:0) + Pentadecanoyl-CoA => Coenzyme A + PA(8:0/15:0); enzyme: 1-acyl-sn-glycerol-3-phosphate acyltransferase beta (Agpat2)
5. Water + PA(8:0/15:0) => DG(8:0/15:0/0:0) + Phosphate; enzyme: Phosphatidate phosphatase LPIN1 (Lpin1)
6. Anteisoheneicosanoyl-CoA + DG(8:0/15:0/0:0) => Coenzyme A + TG(8:0/15:0/a-21:0); enzyme: Diacylglycerol O-acyltransferase 1 (Dgat1)

## Linked pathways
Glycolysis via Dihydroxyacetone phosphate

## Proteins
Diacylglycerol O-acyltransferase 1 (Dgat1, Q9Z2A7); Glycerol-3-phosphate acyltransferase 1, mitochondrial (Gpam, Q61586); Phosphatidate phosphatase LPIN1 (Lpin1, Q91ZP3); 1-acyl-sn-glycerol-3-phosphate acyltransferase beta (Agpat2, Q8K3K7); Glycerol-3-phosphate dehydrogenase [NAD(+)], cytoplasmic (Gpd1, P13707)

## Metabolites
Anteisoheneicosanoyl-CoA; Coenzyme A; DG(8:0/15:0/0:0); Dihydroxyacetone phosphate; Glycerol 3-phosphate; Hydrogen Ion; LPA(8:0/0:0); NAD; NADH; Octanoyl-CoA; PA(8:0/15:0); Pentadecanoyl-CoA; Phosphate; TG(8:0/15:0/a-21:0); Water

## Summary
A triglyceride (TG, triacylglycerol, TAG, or triacylglyceride) is an ester derived from glycerol and three fatty acids. Triglycerides are the main constituents of body fat in humans and other animals, as well as vegetable fat. They are also present in the blood to enable the bidirectional transference of adipose fat and blood glucose from the liver, and are a major component of human skin oils (Wikipedia). De novo biosynthesis of triglycerides is also known as the phosphatidic acid pathway, and it is mainly associated with the liver and adipose tissue. All membrane-localized enzymes are coloured dark green in the image. First, dihydroxyacetone phosphate (or glycerone phosphate) from glycolysis is used by the cytosolic enzyme glycerol-3-phosphate dehydrogenase [NAD(+)] to synthesize sn-glycerol 3-phosphate. Second, the mitochondrial outer membrane enzyme glycerol-3-phosphate acyltransferase esterifies an acyl-group to the sn-1 position of sn-glycerol 3-phosphate to form 1-acyl-sn-glycerol 3-phosphate (lysophosphatidic acid or LPA). The next three steps are localized to the endoplasmic reticulum membrane. The enzyme 1-acyl-sn-glycerol-3-phosphate acyltransferase converts LPA into phosphatidic acid (1,2-diacyl-sn-glycerol 3-phosphate) by esterifying an acyl-group to the sn-2 position of the glycerol backbone. Next, magnesium-dependent phosphatidate phosphatase catalyzes the conversion of phosphatidic acid into diacylglycerol. Last, the enzyme diacylglycerol O-acyltransferase synthesizes triacylglycerol from diacylglycerol and a fatty acyl-CoA.